One subsystem of B_wexlerae (DriesClose/Validation-PaRMMoSaHN), a genome-scale metabolic model of an organism or community that the file does not name: 5 reactions and 3 genes.

- ATP + L-Glutamate ⇌ ADP + L-Glutamyl 5-phosphate in the cytosol. ATP:L-glutamate 5-phosphotransferase (EC 2.7.2.11), encoded by KMAKEL_19090.
- H+ + NADPH + L-Glutamyl 5-phosphate → Phosphate + NADP + L-Glutamate5-semialdehyde in the cytosol. L-glutamate-5-semialdehyde:NADP+ 5-oxidoreductase (phosphorylating) (EC 1.2.1.41), encoded by KMAKEL_19105.
- L-Glutamate5-semialdehyde → H2O + H+ + 1-Pyrroline-5-carboxylate in the cytosol. L-glutamate 5-semialdehyde dehydratase (spontaneous), no gene assigned.
- NADPH + L-Glutamyl 1-phosphate → Phosphate + NADP + L-Glutamate1-semialdehyde in the cytosol. (S)-4-Amino-5-oxopentanoate:NADP+ 5-oxidoreductase (EC 1.2.1.41), encoded by KMAKEL_19105.
- L-Proline + Ubiquinone-8 → H+ + 1-Pyrroline-5-carboxylate + Ubiquinol-8 in the cytosol. proline oxidase (EC 1.5.1.2), encoded by KMAKEL_04860.

Subsystem: L-Ndelta-acetylornithine biosynthesis